# Metabolic pathways - Brevundimonas sp. GW460-12-10-14-LB2 (part 5 of 7)
KEGG pathway brg01100
Organism: Brevundimonas sp. GW460-12-10-14-LB2 (Prokaryotes > Bacteria > Alphaproteobacteria > Brevundimonas)
The steps and any description are KEGG's general ones. This genome's genes are matched to them by orthology.

Further reactions:
5-Oxopentanoate <=> Glutarate. 5-Oxopentanoate + NAD+ + H2O <=> Glutarate + NADH + H+ (R02401, EC 1.2.1.20). Catalysed by succinate-semialdehyde dehydrogenase / glutarate-semialdehyde dehydrogenase: A4249_12770, gabD (A4249_14765).
2-Oxoadipate <=> (R)-2-Hydroxyglutarate. 2-Oxoadipate + Oxygen <=> (R)-2-Hydroxyglutarate + CO2 (R13011, EC 1.13.11.93). Catalysed by 2-oxoadipate dioxygenase/decarboxylase: A4249_01740.
Hydrogenobyrinate a,c diamide <=> Cob(II)yrinate a,c diamide. Hydrogenobyrinate a,c diamide + Cobalt ion + ATP + H2O <=> Cob(II)yrinate a,c diamide + Orthophosphate + ADP + H+ (R05227, EC 6.6.1.2). Catalysed by cobaltochelatase CobS: A4249_04495; cobaltochelatase CobT: A4249_12280.
Hydroxypyruvate <=> D-Glycerate. D-Glycerate + NAD+ <=> Hydroxypyruvate + NADH + H+ (R01388, EC 1.1.1.26). Catalysed by glyoxylate reductase: A4249_12370.
2-Phosphoglycolate <=> Glycolate. 2-Phosphoglycolate + H2O <=> Glycolate + Orthophosphate (R01334, EC 3.1.3.18). Catalysed by phosphoglycolate phosphatase: A4249_07225.
D-Glycerate <=> 3-Phospho-D-glycerate. ATP + D-Glycerate <=> ADP + 3-Phospho-D-glycerate (R01514, EC 2.7.1.31). Catalysed by D-glycerate 3-kinase: A4249_13450.
Demethylmenaquinol <=> Menaquinol. Demethylmenaquinol + S-Adenosyl-L-methionine <=> Menaquinol + S-Adenosyl-L-homocysteine (R09736, EC 2.1.1.163). Catalysed by demethylmenaquinone methyltransferase / 2-methoxy-6-polyprenyl-1,4-benzoquinol methylase: A4249_13950.
Cob(II)yrinate a,c diamide <=> Adenosyl cobyrinate a,c diamide. 2 ATP + 2 Cob(II)yrinate a,c diamide + [Reduced NADPH---hemoprotein reductase] <=> 2 Triphosphate + 2 Adenosyl cobyrinate a,c diamide + [Oxidized NADPH---hemoprotein reductase] (R12184, EC 2.5.1.17). Catalysed by cob(I)alamin adenosyltransferase: A4249_13860.
trans-Cinnamate <=> cis-3-(3-Carboxyethenyl)-3,5-cyclohexadiene-1,2-diol. trans-Cinnamate + Oxygen + NADH + H+ <=> cis-3-(3-Carboxyethenyl)-3,5-cyclohexadiene-1,2-diol + NAD+ (R06783, EC 1.14.12.19). Catalysed by 3-phenylpropionate/trans-cinnamate dioxygenase ferredoxin reductase component: A4249_10685.
2-(1,2-Epoxy-1,2-dihydrophenyl)acetyl-CoA <=> 2-Oxepin-2(3H)-ylideneacetyl-CoA (R09837, EC 5.3.3.18). Catalysed by 2-(1,2-epoxy-1,2-dihydrophenyl)acetyl-CoA isomerase: A4249_01645.
3-Oxo-5,6-dehydrosuberyl-CoA <=> 5-Carboxy-2-pentenoyl-CoA. 3-Oxo-5,6-dehydrosuberyl-CoA + CoA <=> 5-Carboxy-2-pentenoyl-CoA + Acetyl-CoA (R09839, EC 2.3.1.223). Catalysed by 2-(1,2-epoxy-1,2-dihydrophenyl)acetyl-CoA isomerase: A4249_01645.
5-Carboxy-2-pentenoyl-CoA <=> (3S)-3-Hydroxyadipyl-CoA. 5-Carboxy-2-pentenoyl-CoA + H2O <=> (3S)-3-Hydroxyadipyl-CoA (R06942, EC 4.2.1.17). Catalysed by 3-hydroxyacyl-CoA dehydrogenase / enoyl-CoA hydratase / 3-hydroxybutyryl-CoA epimerase: A4249_12615.
(3S)-3-Hydroxyadipyl-CoA <=> 3-Oxoadipyl-CoA. (3S)-3-Hydroxyadipyl-CoA + NAD+ <=> 3-Oxoadipyl-CoA + NADH + H+ (R06941, EC 1.1.1.157, 1.1.1.35). Catalysed by 3-hydroxybutyryl-CoA dehydrogenase: A4249_12265; 3-hydroxyacyl-CoA dehydrogenase / enoyl-CoA hydratase / 3-hydroxybutyryl-CoA epimerase: A4249_12615.
3-Oxoadipyl-CoA <=> Succinyl-CoA. Succinyl-CoA + Acetyl-CoA <=> CoA + 3-Oxoadipyl-CoA (R00829, EC 2.3.1.16). Catalysed by acetyl-CoA acyltransferase: A4249_11170.
Coproporphyrin III <=> Fe-coproporphyrin III. Fe-coproporphyrin III + 2 H+ <=> Coproporphyrin III + Fe2+ (R11329, EC 4.99.1.9). Catalysed by protoporphyrin/coproporphyrin ferrochelatase: A4249_13685.
L-Galactose <=> L-Galactono-1,4-lactone. L-Galactose + NAD+ <=> L-Galactono-1,4-lactone + NADH + H+ (R07675, EC 1.1.1.122). Catalysed by D-threo-aldose 1-dehydrogenase: A4249_12105.
Oxaloacetate <=> L-Aspartate. L-Aspartate + 2-Oxoglutarate <=> Oxaloacetate + L-Glutamate (R00355, EC 2.6.1.1). Catalysed by aspartate aminotransferase: A4249_04685.
Glycine <=> 5-Aminolevulinate. Succinyl-CoA + Glycine <=> 5-Aminolevulinate + CoA + CO2 (R00830, EC 2.3.1.37). Catalysed by 5-aminolevulinate synthase: A4249_06055.
Anthraniloyl-CoA <=> 2-Methylquinolin-4-ol. Anthraniloyl-CoA + 2 Malonyl-CoA <=> 2-Methylquinolin-4-ol + 3 CO2 + 3 CoA (R12049, EC 2.3.1.-). Catalysed by acyl carrier protein: A4249_06800.
Indoleglycerol phosphate <=> Indole. Indoleglycerol phosphate <=> Indole + D-Glyceraldehyde 3-phosphate (R02340, EC 4.2.1.20). Catalysed by tryptophan synthase alpha chain: trpA; tryptophan synthase beta chain: A4249_11335.
Acetate <=> Acetyl-CoA. ATP + Acetate + CoA <=> AMP + Diphosphate + Acetyl-CoA (R00235, EC 6.2.1.1). Catalysed by acetyl-CoA synthetase: A4249_15195.
5,10-Methylenetetrahydrofolate <=> 5-Methyltetrahydrofolate. 5-Methyltetrahydrofolate + NAD+ <=> 5,10-Methylenetetrahydrofolate + NADH + H+ (R07168, EC 1.5.1.54). Catalysed by methylenetetrahydrofolate reductase (NADH): A4249_07930.
Thiamin monophosphate <=> Thiamine. Thiamin monophosphate + H2O <=> Thiamine + Orthophosphate (R02135, EC 3.1.3.100). Catalysed by ribosome biogenesis GTPase / thiamine phosphate phosphatase: A4249_10945.
5-Hydroxyisourate <=> 5-Hydroxy-2-oxo-4-ureido-2,5-dihydro-1H-imidazole-5-carboxylate. 5-Hydroxyisourate + H2O <=> 5-Hydroxy-2-oxo-4-ureido-2,5-dihydro-1H-imidazole-5-carboxylate (R06601, EC 3.5.2.17). Catalysed by 5-hydroxyisourate hydrolase: A4249_12245.
L-Threonine <=> 2-Oxobutanoate. L-Threonine <=> 2-Oxobutanoate + Ammonia (R00996, EC 4.3.1.19). Catalysed by threonine dehydratase: A4249_00615, A4249_11390, A4249_13260.
S-Adenosyl-L-homocysteine <=> S-Ribosyl-L-homocysteine. S-Adenosyl-L-homocysteine + H2O <=> S-Ribosyl-L-homocysteine + Adenine (R00194, EC 3.2.2.9). Catalysed by adenosylhomocysteine nucleosidase: A4249_03040.
L-Cystathionine <=> L-Cysteine. L-Cystathionine + H2O <=> L-Cysteine + Ammonia + 2-Oxobutanoate (R01001, EC 4.4.1.1). Catalysed by cystathionine gamma-lyase: A4249_08320.
L-Tryptophan <=> 7-Chloro-L-tryptophan. L-Tryptophan + FADH2 + Cl- + Oxygen + H+ <=> 7-Chloro-L-tryptophan + FAD + 2 H2O (R09570, EC 1.14.19.9). Catalysed by tryptophan 7-halogenase: A4249_01995, A4249_02000.
7,8-Dihydroneopterin 3'-triphosphate <=> 6-Pyruvoyltetrahydropterin. 7,8-Dihydroneopterin 3'-triphosphate <=> 6-Pyruvoyltetrahydropterin + Triphosphate (R04286, EC 4.2.3.12). Catalysed by 6-pyruvoyltetrahydropterin/6-carboxytetrahydropterin synthase: A4249_08695.
Ammonia <=> L-Glutamine. ATP + L-Glutamate + Ammonia <=> ADP + Orthophosphate + L-Glutamine (R00253, EC 6.3.1.2). Catalysed by glutamine synthetase: glnA (A4249_05675).
(2R)-3-Sulfolactate <=> 3-Sulfopyruvate. (2R)-3-Sulfolactate + NAD+ <=> 3-Sulfopyruvate + NADH + H+ (R07136, EC 1.1.1.37). Catalysed by malate dehydrogenase: A4249_01140, A4249_12680.
3-Oxopropanoate <=> Acetyl-CoA. 3-Oxopropanoate + CoA + NAD+ <=> Acetyl-CoA + CO2 + NADH + H+ (R00705, EC 1.2.1.18, 1.2.1.27). Catalysed by malonate-semialdehyde dehydrogenase (acetylating) / methylmalonate-semialdehyde dehydrogenase: A4249_03585.
3-Oxopropanoate <=> Acetyl-CoA. 3-Oxopropanoate + CoA + NADP+ <=> Acetyl-CoA + CO2 + NADPH + H+ (R00706, EC 1.2.1.18). Catalysed by malonate-semialdehyde dehydrogenase (acetylating) / methylmalonate-semialdehyde dehydrogenase: A4249_03585.
O-Phospho-L-homoserine <=> L-Threonine. O-Phospho-L-homoserine + H2O <=> L-Threonine + Orthophosphate (R01466, EC 4.2.3.1). Catalysed by threonine synthase: A4249_00020.
D-Galacturonate <=> D-Tagaturonate (R01983, EC 5.3.1.12). Catalysed by glucuronate isomerase: A4249_07750.
Acetoacetate <=> (R)-3-Hydroxybutanoate. (R)-3-Hydroxybutanoate + NAD+ <=> Acetoacetate + NADH + H+ (R01361, EC 1.1.1.30). Catalysed by 3-hydroxybutyrate dehydrogenase: A4249_06095.
L-Serine <=> Pyruvate. L-Serine <=> Pyruvate + Ammonia (R00220, EC 4.3.1.19). Catalysed by threonine dehydratase: A4249_00615, A4249_11390, A4249_13260.
UDP-2-acetamido-2-deoxy-alpha-D-ribo-hex-3-uluronate <=> UDP-2-acetamido-3-amino-2,3-dideoxy-alpha-D-glucuronate. UDP-2-acetamido-2-deoxy-alpha-D-ribo-hex-3-uluronate + L-Glutamate <=> UDP-2-acetamido-3-amino-2,3-dideoxy-alpha-D-glucuronate + 2-Oxoglutarate (R10141, EC 2.6.1.98). Catalysed by UDP-2-acetamido-2-deoxy-ribo-hexuluronate aminotransferase: A4249_13800.
1D-myo-Inositol 3-phosphate <=> myo-Inositol. 1D-myo-Inositol 3-phosphate + H2O <=> myo-Inositol + Orthophosphate (R01187, EC 3.1.3.25). Catalysed by myo-inositol-1(or 4)-monophosphatase: A4249_08840, A4249_09205.
N-Acetylputrescine <=> N4-Acetylaminobutanal. N-Acetylputrescine + H2O + Oxygen <=> N4-Acetylaminobutanal + Ammonia + Hydrogen peroxide (R04025, EC 1.4.3.4). Catalysed by monoamine oxidase: A4249_15000.
D-Galactose <=> alpha-D-Galactose (R10619, EC 5.1.3.3). Catalysed by aldose 1-epimerase: A4249_02080.
1-Acyl-sn-glycerol 3-phosphate <=> Phosphatidate. Phosphatidate + CoA <=> 1-Acyl-sn-glycerol 3-phosphate + Acyl-CoA (R02241, EC 2.3.1.51). Catalysed by 1-acyl-sn-glycerol-3-phosphate acyltransferase: A4249_04610, A4249_11445.
(S)-1-Pyrroline-5-carboxylate <=> L-Proline. L-Proline + NAD+ <=> (S)-1-Pyrroline-5-carboxylate + NADH + H+ (R01248, EC 1.5.1.2). Catalysed by pyrroline-5-carboxylate reductase: A4249_09845.
D-glycero-alpha-D-manno-Heptose 1,7-bisphosphate <=> D-glycero-alpha-D-manno-Heptose 1-phosphate. D-glycero-alpha-D-manno-Heptose 1,7-bisphosphate + H2O <=> D-glycero-alpha-D-manno-Heptose 1-phosphate + Orthophosphate (R09771, EC 3.1.3.83). Catalysed by D-glycero-D-manno-heptose 1,7-bisphosphate phosphatase: A4249_13810.
Chorismate <=> Prephenate (R01715, EC 5.4.99.5). Catalysed by chorismate mutase / prephenate dehydratase: A4249_06835.
Prephenate <=> Phenylpyruvate. Prephenate <=> Phenylpyruvate + H2O + CO2 (R01373, EC 4.2.1.51). Catalysed by prephenate dehydratase: A4249_06840; chorismate mutase / prephenate dehydratase: A4249_06835.
Phenylpyruvate <=> L-Phenylalanine. L-Phenylalanine + 2-Oxoglutarate <=> Phenylpyruvate + L-Glutamate (R00694, EC 2.6.1.1, 2.6.1.9). Catalysed by aspartate aminotransferase: A4249_04685; histidinol-phosphate aminotransferase: A4249_11455.
Succinate semialdehyde <=> Succinate. Succinate semialdehyde + NAD+ + H2O <=> Succinate + NADH + H+ (R00713, EC 1.2.1.16). Catalysed by succinate-semialdehyde dehydrogenase / glutarate-semialdehyde dehydrogenase: A4249_12770, gabD.
Succinate semialdehyde <=> Succinate. Succinate semialdehyde + NADP+ + H2O <=> Succinate + NADPH + H+ (R00714, EC 1.2.1.16, 1.2.1.79). Catalysed by succinate-semialdehyde dehydrogenase / glutarate-semialdehyde dehydrogenase: A4249_12770, gabD.
Phosphatidate <=> CDP-diacylglycerol. CTP + Phosphatidate <=> Diphosphate + CDP-diacylglycerol (R01799, EC 2.7.7.41). Catalysed by phosphatidate cytidylyltransferase: A4249_06255.
L-Arogenate <=> L-Phenylalanine. L-Arogenate <=> L-Phenylalanine + H2O + CO2 (R00691, EC 4.2.1.51). Catalysed by prephenate dehydratase: A4249_06840; chorismate mutase / prephenate dehydratase: A4249_06835.
UDP-D-xylose <=> UDP-L-arabinose. UDP-L-arabinose <=> UDP-D-xylose (R01473, EC 5.1.3.5). Catalysed by UDP-arabinose 4-epimerase: A4249_16150.
UDP-glucose <=> UDP-6-sulfoquinovose. UDP-glucose + Sulfite <=> UDP-6-sulfoquinovose + H2O (R05775, EC 3.13.1.1). Catalysed by UDP-sulfoquinovose synthase: A4249_11060.
L-Ornithine <=> Putrescine. L-Ornithine <=> Putrescine + CO2 (R00670, EC 4.1.1.17). Catalysed by ornithine decarboxylase: A4249_14920.
D-Glucose 1-phosphate <=> D-Glucose 6-phosphate (R08639, EC 5.4.2.2). Catalysed by phosphoglucomutase: A4249_00035; phosphomannomutase / phosphoglucomutase: A4249_13075.
GDP-4-dehydro-6-deoxy-D-mannose <=> GDP-L-fucose. GDP-L-fucose + NADP+ <=> GDP-4-dehydro-6-deoxy-D-mannose + NADPH + H+ (R05692, EC 1.1.1.271). Catalysed by GDP-L-fucose synthase: A4249_13025.
UDP-alpha-D-galactose <=> UDP-alpha-D-galactofuranose (R00505, EC 5.4.99.9). Catalysed by UDP-galactopyranose mutase: A4249_02980.
Hexadecanoic acid <=> Palmitoyl-CoA. ATP + Hexadecanoic acid + CoA <=> AMP + Palmitoyl-CoA + Diphosphate (R01280, EC 6.2.1.3). Catalysed by long-chain-fatty-acid---CoA ligase: A4249_09555.
Ubiquinone + NADH + H+ => Ubiquinol + NAD+. Ubiquinone + NADH + H+ + 4 H+ <=> Ubiquinol + NAD+ + 4 H+ (R11945, EC 7.1.1.2). Catalysed by NADH-quinone oxidoreductase subunit A: A4249_06425; NADH-quinone oxidoreductase subunit B: A4249_06420; NADH-quinone oxidoreductase subunit C: A4249_06415; NADH-quinone oxidoreductase subunit D: A4249_06410; NADH-quinone oxidoreductase subunit E: A4249_06405; NADH-quinone oxidoreductase subunit F: A4249_06395; NADH-quinone oxidoreductase subunit G: A4249_06385; NADH-quinone oxidoreductase subunit H: A4249_06380; NADH-quinone oxidoreductase subunit I: A4249_06370; NADH-quinone oxidoreductase subunit J: A4249_06365; NADH-quinone oxidoreductase subunit K: A4249_06360; NADH-quinone oxidoreductase subunit L: A4249_06355; NADH-quinone oxidoreductase subunit M: A4249_06350; NADH-quinone oxidoreductase subunit N: A4249_06345.
D-Ribose 5-phosphate <=> 5-Phospho-alpha-D-ribose 1-diphosphate. ATP + D-Ribose 5-phosphate <=> AMP + 5-Phospho-alpha-D-ribose 1-diphosphate (R01049, EC 2.7.6.1). Catalysed by ribose-phosphate pyrophosphokinase: A4249_02610.
Thiosulfate <=> Sulfate. Thiosulfate + 5 H2O + 8 Ferricytochrome c <=> 2 Sulfate + 8 Ferrocytochrome c + 10 H+ (R10151). Catalysed by L-cysteine S-thiosulfotransferase: A4249_02165; S-sulfosulfanyl-L-cysteine sulfohydrolase: A4249_11520.
2-Oxoadipate <=> Glutaryl-CoA. 2-Oxoadipate + CoA + NAD+ <=> Glutaryl-CoA + CO2 + NADH + H+ (R01933, EC 1.2.1.-). Catalysed by dihydrolipoyl dehydrogenase: A4249_03095, A4249_04955, A4249_12120, A4249_13190; 2-oxoglutarate dehydrogenase E2 component (dihydrolipoamide succinyltransferase): A4249_14440.
Malonyl-[acyl-carrier protein] + Hexadecanoyl-[acp] <=> 3-Oxostearoyl-[acp]. Hexadecanoyl-[acp] + Malonyl-[acyl-carrier protein] <=> 3-Oxostearoyl-[acp] + Acyl-carrier protein + CO2 (R07762, EC 2.3.1.179, 2.3.1.41). Catalysed by 3-oxoacyl-[acyl-carrier-protein] synthase I: A4249_12355; 3-oxoacyl-[acyl-carrier-protein] synthase II: A4249_06795.
3-Oxostearoyl-[acp] <=> (3R)-3-Hydroxyoctadecanoyl-[acyl-carrier protein]. 3-Oxostearoyl-[acp] + NADPH + H+ <=> (3R)-3-Hydroxyoctadecanoyl-[acyl-carrier protein] + NADP+ (R07763, EC 1.1.1.100). Catalysed by 3-oxoacyl-[acyl-carrier protein] reductase: A4249_06805, fabG, A4249_12230.
(3R)-3-Hydroxyoctadecanoyl-[acyl-carrier protein] <=> (2E)-Octadecenoyl-[acp]. (3R)-3-Hydroxyoctadecanoyl-[acyl-carrier protein] <=> (2E)-Octadecenoyl-[acp] + H2O (R07764, EC 2.3.1.-, 4.2.1.-). Catalysed by 3-hydroxyacyl-[acyl-carrier-protein] dehydratase: A4249_06225.
(2E)-Octadecenoyl-[acp] <=> Octadecanoyl-[acyl-carrier protein]. (2E)-Octadecenoyl-[acp] + NADH + H+ <=> Octadecanoyl-[acyl-carrier protein] + NAD+ (R07765, EC 1.3.1.9). Catalysed by enoyl-[acyl-carrier protein] reductase I: A4249_14885.
Retinol <=> Retinal. Retinol + NAD+ <=> Retinal + NADH + H+ (R02124, EC 1.1.1.1). Catalysed by S-(hydroxymethyl)glutathione dehydrogenase / alcohol dehydrogenase: A4249_00420.
Links beta-Carotene and Zeaxanthin. beta-Carotene + 4 Reduced ferredoxin + 2 H+ + 2 Oxygen <=> Zeaxanthin + 4 Oxidized ferredoxin + 2 H2O (R09747, EC 1.14.15.24). Catalysed by beta-carotene 3-hydroxylase: A4249_04410.
Zeaxanthin <=> Adonixanthin. Zeaxanthin + 2 Reduced acceptor + 2 Oxygen <=> Adonixanthin + 2 Acceptor + 3 H2O (R07571, EC 1.14.99.64). Catalysed by beta-carotene/zeaxanthin 4-ketolase: A4249_04370.
Adonixanthin <=> Astaxanthin. Adonixanthin + 2 Reduced acceptor + 2 Oxygen <=> Astaxanthin + 2 Acceptor + 3 H2O (R07573, EC 1.14.99.64). Catalysed by beta-carotene/zeaxanthin 4-ketolase: A4249_04370.
CoA <=> Acyl-carrier protein. CoA + Apo-[acyl-carrier protein] <=> Adenosine 3',5'-bisphosphate + Acyl-carrier protein (R01625, EC 2.7.8.7). Catalysed by holo-[acyl-carrier protein] synthase: A4249_05530.
Pantetheine 4'-phosphate <=> Dephospho-CoA. Dephospho-CoA + H2O <=> Pantetheine 4'-phosphate + AMP (R03036, EC 3.6.1.9). Catalysed by nucleoside triphosphate diphosphatase: A4249_04855.
Acetoacetyl-CoA <=> Acetoacetate. Succinyl-CoA + Acetoacetate <=> Succinate + Acetoacetyl-CoA (R00410, EC 2.8.3.5). Catalysed by 3-oxoacid CoA-transferase subunit A: A4249_02960; 3-oxoacid CoA-transferase subunit B: A4249_02955.
Acetoacetyl-CoA <=> (S)-3-Hydroxybutanoyl-CoA. (S)-3-Hydroxybutanoyl-CoA + NADP+ <=> Acetoacetyl-CoA + NADPH + H+ (R01976, EC 1.1.1.157). Catalysed by 3-hydroxybutyryl-CoA dehydrogenase: A4249_12265.
(S)-3-Hydroxybutanoyl-CoA <=> (R)-3-Hydroxybutanoyl-CoA (R03276, EC 5.1.2.3). Catalysed by 3-hydroxyacyl-CoA dehydrogenase / enoyl-CoA hydratase / 3-hydroxybutyryl-CoA epimerase: A4249_12615.
(R)-3-Hydroxybutanoyl-CoA <=> Poly-beta-hydroxybutyrate. n (R)-3-Hydroxybutanoyl-CoA <=> Poly-beta-hydroxybutyrate + n CoA (R04254, EC 2.3.1.304). Catalysed by poly[(R)-3-hydroxyalkanoate] polymerase subunit PhaC: A4249_05910.
Poly-beta-hydroxybutyrate <=> (R)-3-((R)-3-Hydroxybutanoyloxy)butanoate. Poly-beta-hydroxybutyrate + H2O <=> Poly[(R)-3-hydroxybutanoate]x + (R)-3-((R)-3-Hydroxybutanoyloxy)butanoate (R05118, EC 3.1.1.75). Catalysed by poly(3-hydroxybutyrate) depolymerase: A4249_15065.
Episterol <=> 5,7,24(28)-Ergostatrienol. Episterol + 2 Ferrocytochrome b5 + Oxygen + 2 H+ <=> 5,7,24(28)-Ergostatrienol + 2 Ferricytochrome b5 + 2 H2O (R07505). Catalysed by Delta7-sterol 5-desaturase: A4249_04415.
Propanoyl-CoA <=> 2-Methylacetoacetyl-CoA. Propanoyl-CoA + Acetyl-CoA <=> CoA + 2-Methylacetoacetyl-CoA (R00927, EC 2.3.1.16). Catalysed by acetyl-CoA acyltransferase: A4249_11170.
Propanoyl-CoA <=> Enzyme N6-(S-propyldihydrolipoyl)lysine. Propanoyl-CoA + Enzyme N6-(dihydrolipoyl)lysine <=> CoA + Enzyme N6-(S-propyldihydrolipoyl)lysine (R10998, EC 2.3.1.168). Catalysed by 2-oxoisovalerate dehydrogenase E2 component (dihydrolipoyl transacylase): A4249_13195.
2,5-Dichloro-4-oxohex-2-enedioate <=> 2,5-Dichloro-carboxymethylenebut-2-en-4-olide. 2,5-Dichloro-carboxymethylenebut-2-en-4-olide + H2O <=> 2,5-Dichloro-4-oxohex-2-enedioate (R06835, EC 3.1.1.45). Catalysed by carboxymethylenebutenolidase: A4249_13150.
L-Glutamate <=> L-Glutamine. L-Glutamine + H2O <=> L-Glutamate + Ammonia (R00256, EC 3.5.1.2, 6.3.5.5). Catalysed by carbamoyl-phosphate synthase large subunit: A4249_00725; carbamoyl-phosphate synthase small subunit: A4249_16145; phosphoribosylformylglycinamidine synthase subunit PurQ / glutaminase: A4249_00870.
L-Glutamate <=> D-Glutamate (R00260, EC 5.1.1.3). Catalysed by glutamate racemase: A4249_12535.
2-Oxoglutarate <=> L-Glutamate. 2 L-Glutamate + NADP+ <=> L-Glutamine + 2-Oxoglutarate + NADPH + H+ (R00114, EC 1.4.1.13). Catalysed by glutamate synthase (NADPH) large chain: A4249_16110; glutamate synthase (NADPH) small chain: A4249_16115.
L-Glutamate <=> (S)-1-Pyrroline-5-carboxylate. (S)-1-Pyrroline-5-carboxylate + NAD+ + 2 H2O <=> L-Glutamate + NADH + H+ (R00707, EC 1.2.1.88). Catalysed by RHH-type transcriptional regulator, proline utilization regulon repressor / proline dehydrogenase / delta 1-pyrroline-5-carboxylate dehydrogenase: A4249_13055.
2-Oxoglutarate <=> L-Glutamate. L-Glutamate + NAD+ + H2O <=> 2-Oxoglutarate + Ammonia + NADH + H+ (R00243, EC 1.4.1.2). Catalysed by glutamate dehydrogenase: A4249_13515.
(4R)-4-Hydroxy-2-oxoglutarate <=> L-erythro-4-Hydroxyglutamate. L-erythro-4-Hydroxyglutamate + 2-Oxoglutarate <=> (4R)-4-Hydroxy-2-oxoglutarate + L-Glutamate (R05052, EC 2.6.1.1). Catalysed by aspartate aminotransferase: A4249_04685.
L-erythro-4-Hydroxyglutamate <=> L-1-Pyrroline-3-hydroxy-5-carboxylate. L-1-Pyrroline-3-hydroxy-5-carboxylate + NAD+ + 2 H2O <=> L-erythro-4-Hydroxyglutamate + NADH + H+ (R04444, EC 1.2.1.88). Catalysed by RHH-type transcriptional regulator, proline utilization regulon repressor / proline dehydrogenase / delta 1-pyrroline-5-carboxylate dehydrogenase: A4249_13055.
L-erythro-4-Hydroxyglutamate <=> L-1-Pyrroline-3-hydroxy-5-carboxylate. L-1-Pyrroline-3-hydroxy-5-carboxylate + NADP+ + 2 H2O <=> L-erythro-4-Hydroxyglutamate + NADPH + H+ (R04445, EC 1.2.1.88). Catalysed by RHH-type transcriptional regulator, proline utilization regulon repressor / proline dehydrogenase / delta 1-pyrroline-5-carboxylate dehydrogenase: A4249_13055.
L-erythro-4-Hydroxyglutamate <=> L-4-Hydroxyglutamate semialdehyde. L-erythro-4-Hydroxyglutamate + NADH + H+ <=> L-4-Hydroxyglutamate semialdehyde + NAD+ + H2O (R05051, EC 1.2.1.88). Catalysed by RHH-type transcriptional regulator, proline utilization regulon repressor / proline dehydrogenase / delta 1-pyrroline-5-carboxylate dehydrogenase: A4249_13055.
(4R)-4-Hydroxy-2-oxoglutarate <=> L-erythro-4-Hydroxyglutamate. D-Aspartate + (4R)-4-Hydroxy-2-oxoglutarate <=> Oxaloacetate + L-erythro-4-Hydroxyglutamate (R05053, EC 2.6.1.21). Catalysed by D-alanine transaminase: A4249_04830.
Glycine <=> L-2-Amino-3-oxobutanoic acid. Acetyl-CoA + Glycine <=> CoA + L-2-Amino-3-oxobutanoic acid (R00371, EC 2.3.1.29). Catalysed by glycine C-acetyltransferase: A4249_02505.
Glycine <=> L-Threonine. L-Threonine <=> Glycine + Acetaldehyde (R00751, EC 4.1.2.48). Catalysed by threonine aldolase: A4249_04135.
L-Threonine <=> L-2-Amino-3-oxobutanoic acid. L-Threonine + NAD+ <=> L-2-Amino-3-oxobutanoic acid + NADH + H+ (R01465, EC 1.1.1.103). Catalysed by threonine 3-dehydrogenase: tdh (A4249_02510).
L-Aspartate <=> D-Aspartate (R00491, EC 5.1.1.13). Catalysed by aspartate racemase: A4249_15760.
Pyruvate <=> (S)-Lactate. (S)-Lactate + 2 Ferricytochrome c <=> Pyruvate + 2 Ferrocytochrome c + 2 H+ (R00196, EC 1.1.2.3). Catalysed by L-lactate dehydrogenase (cytochrome): lldD (A4249_07685).
Acetate <=> Acetyl adenylate. ATP + Acetate <=> Diphosphate + Acetyl adenylate (R00316, EC 6.2.1.1). Catalysed by acetyl-CoA synthetase: A4249_15195.
Acetyl adenylate <=> Acetyl-CoA. Acetyl adenylate + CoA <=> AMP + Acetyl-CoA (R00236, EC 6.2.1.1). Catalysed by acetyl-CoA synthetase: A4249_15195.
alpha-D-Ribose 1,2-cyclic phosphate 5-phosphate <=> D-Ribose 1,5-bisphosphate. alpha-D-Ribose 1,2-cyclic phosphate 5-phosphate + H2O <=> D-Ribose 1,5-bisphosphate (R10205, EC 3.1.4.55). Catalysed by phosphoribosyl 1,2-cyclic phosphate phosphodiesterase: A4249_04765.
Pyruvate <=> Acetyl-CoA. Pyruvate + CoA + NAD+ <=> Acetyl-CoA + CO2 + NADH + H+ (R00209, EC 1.2.1.104). Catalysed by pyruvate dehydrogenase E1 component subunit alpha: A4249_04930; pyruvate dehydrogenase E1 component subunit beta: A4249_04935; dihydrolipoyl dehydrogenase: A4249_03095, A4249_04955, A4249_12120, A4249_13190; pyruvate dehydrogenase E2 component (dihydrolipoyllysine-residue acetyltransferase): A4249_04945.
Pyruvate <=> L-Cysteine. L-Cysteine + H2O <=> Hydrogen sulfide + Pyruvate + Ammonia (R00782, EC 4.4.1.1, 4.4.1.13). Catalysed by cystathionine gamma-lyase: A4249_08320; cysteine-S-conjugate beta-lyase: A4249_05590.
L-Cystine <=> Thiocysteine. L-Cystine + H2O <=> Pyruvate + Ammonia + Thiocysteine (R02408, EC 4.4.1.1, 4.4.1.13). Catalysed by cystathionine gamma-lyase: A4249_08320; cysteine-S-conjugate beta-lyase: A4249_05590.
L-Cysteate <=> 3-Sulfopyruvate. L-Cysteate + 2-Oxoglutarate <=> 3-Sulfopyruvate + L-Glutamate (R02433, EC 2.6.1.1). Catalysed by aspartate aminotransferase: A4249_04685.
L-Cysteate <=> Pyruvate. L-Cysteate + H2O <=> Pyruvate + HSO3- + Ammonia (R07634, EC 4.4.1.25). Catalysed by L-cysteate sulfo-lyase: A4249_15745.
Pyruvate <=> D-Alanine. D-Alanine + 2-Oxoglutarate <=> Pyruvate + D-Glutamate (R01148, EC 2.6.1.21). Catalysed by D-alanine transaminase: A4249_04830.
D-Alanine <=> D-Alanyl-D-alanine. ATP + 2 D-Alanine <=> ADP + Orthophosphate + D-Alanyl-D-alanine (R01150, EC 6.3.2.4). Catalysed by D-alanine-D-alanine ligase: A4249_09900.
Pyruvate <=> D-Alanine. D-Amino acid + Pyruvate <=> 2-Oxo acid + D-Alanine (R01344, EC 2.6.1.21). Catalysed by D-alanine transaminase: A4249_04830.
Pyruvate <=> Mercaptopyruvate. Mercaptopyruvate + Thioredoxin <=> Hydrogen sulfide + Pyruvate + Thioredoxin disulfide (R03105, EC 2.8.1.2). Catalysed by thiosulfate/3-mercaptopyruvate sulfurtransferase: sseA (A4249_05605).
3-Sulfinylpyruvate <=> 3-Sulfino-L-alanine. 3-Sulfino-L-alanine + 2-Oxoglutarate <=> 3-Sulfinylpyruvate + L-Glutamate (R02619, EC 2.6.1.1). Catalysed by aspartate aminotransferase: A4249_04685.
L-Cysteine + [Enzyme]-cysteine <=> [Enzyme]-S-sulfanylcysteine. [Enzyme]-cysteine + L-Cysteine <=> [Enzyme]-S-sulfanylcysteine + L-Alanine (R07460, EC 2.8.1.7). Catalysed by cysteine desulfurase: A4249_04575.
Mercaptopyruvate <=> L-Cysteine. L-Cysteine + 2-Oxoglutarate <=> Mercaptopyruvate + Glutamate (R00896, EC 2.6.1.1). Catalysed by aspartate aminotransferase: A4249_04685.
Phosphoenolpyruvate <=> Pyruvate. Nucleoside triphosphate + Pyruvate <=> NDP + Phosphoenolpyruvate (R02320, EC 2.7.1.40). Catalysed by pyruvate kinase: A4249_02440.
Oxaloacetate <=> L-Aspartate. L-Aspartate + H2O + Oxygen <=> Oxaloacetate + Ammonia + Hydrogen peroxide (R00357, EC 1.4.3.16). Catalysed by L-aspartate oxidase: A4249_00630.
Glyoxylate <=> Glycolate. Glycolate + NAD+ <=> Glyoxylate + NADH + H+ (R00717, EC 1.1.1.26). Catalysed by glyoxylate reductase: A4249_12370.
2-Oxoglutarate <=> Succinyl-CoA. 2-Oxoglutarate + CoA + NAD+ <=> Succinyl-CoA + CO2 + NADH + H+ (R08549, EC 1.2.1.105). Catalysed by 2-oxoglutarate dehydrogenase E1 component: sucA; dihydrolipoyl dehydrogenase: A4249_03095, A4249_04955, A4249_12120, A4249_13190; 2-oxoglutarate dehydrogenase E2 component (dihydrolipoamide succinyltransferase): A4249_14440.
D-Glutamate <=> D-Glutamine. D-Glutamine + H2O <=> D-Glutamate + Ammonia (R01579, EC 3.5.1.2). Catalysed by phosphoribosylformylglycinamidine synthase subunit PurQ / glutaminase: A4249_00870.
2-Methylpropanoyl-CoA <=> 2-Methylprop-2-enoyl-CoA. 2-Methylpropanoyl-CoA + Acceptor <=> 2-Methylprop-2-enoyl-CoA + Reduced acceptor (R02661, EC 1.3.8.7). Catalysed by acyl-CoA dehydrogenase: A4249_06525.
2-Methylprop-2-enoyl-CoA <=> (S)-3-Hydroxyisobutyryl-CoA. 2-Methylprop-2-enoyl-CoA + H2O <=> (S)-3-Hydroxyisobutyryl-CoA (R04224, EC 4.2.1.17). Catalysed by 3-hydroxyacyl-CoA dehydrogenase / enoyl-CoA hydratase / 3-hydroxybutyryl-CoA epimerase: A4249_12615.
(S)-3-Hydroxyisobutyrate <=> (S)-Methylmalonate semialdehyde. (S)-3-Hydroxyisobutyrate + NAD+ <=> (S)-Methylmalonate semialdehyde + NADH + H+ (R05066, EC 1.1.1.31). Catalysed by 3-hydroxyisobutyrate dehydrogenase: A4249_03600, A4249_06075.
(S)-Methylmalonate semialdehyde <=> Propanoyl-CoA. (S)-Methylmalonate semialdehyde + CoA + NAD+ <=> Propanoyl-CoA + CO2 + NADH + H+ (R00935, EC 1.2.1.27). Catalysed by malonate-semialdehyde dehydrogenase (acetylating) / methylmalonate-semialdehyde dehydrogenase: A4249_03585.
2-Methylpropanoyl-CoA <=> [Dihydrolipoyllysine-residue (2-methylpropanoyl)transferase] S-(2-methylpropanoyl)dihydrolipoyllysine. 2-Methylpropanoyl-CoA + Enzyme N6-(dihydrolipoyl)lysine <=> CoA + [Dihydrolipoyllysine-residue (2-methylpropanoyl)transferase] S-(2-methylpropanoyl)dihydrolipoyllysine (R02662, EC 2.3.1.168). Catalysed by 2-oxoisovalerate dehydrogenase E2 component (dihydrolipoyl transacylase): A4249_13195.
D-Phenylalanine <=> Phenylpyruvate. D-Phenylalanine + H2O + Quinone <=> Phenylpyruvate + Ammonia + Hydroquinone (R01374, EC 1.4.5.1). Catalysed by D-amino-acid dehydrogenase: A4249_08775.
Phenylpyruvate <=> 2-Hydroxyphenylacetate. Phenylpyruvate + Oxygen <=> 2-Hydroxyphenylacetate + CO2 (R01372, EC 1.13.11.27). Catalysed by 4-hydroxyphenylpyruvate dioxygenase: A4249_11205.
D-Phenylalanine <=> Phenylpyruvate. D-Phenylalanine + 2-Oxoglutarate <=> Phenylpyruvate + D-Glutamate (R01582, EC 2.6.1.21). Catalysed by D-alanine transaminase: A4249_04830.
2-Phenylacetamide <=> Phenylacetic acid. 2-Phenylacetamide + H2O <=> Phenylacetic acid + Ammonia (R02540, EC 3.5.1.4). Catalysed by amidase: A4249_06540.
3-Fumarylpyruvate <=> Fumarate + Pyruvate. 3-Fumarylpyruvate + H2O <=> Fumarate + Pyruvate (R01085, EC 3.7.1.20). Catalysed by fumarylpyruvate hydrolase: A4249_12095.
L-Phenylalanine <=> 2-Phenylacetamide. L-Phenylalanine + Oxygen <=> 2-Phenylacetamide + CO2 (R00698, EC 1.11.1.21). Catalysed by catalase-peroxidase: A4249_12755.
L-Phenylalanine <=> L-Tyrosine. Tetrahydrobiopterin + L-Phenylalanine + Oxygen <=> Dihydrobiopterin + L-Tyrosine + H2O (R01795, EC 1.14.16.1). Catalysed by phenylalanine-4-hydroxylase: A4249_02830.
Mandelonitrile <=> Prunasin. Prunasin + H2O <=> Mandelonitrile + D-Glucose (R02558, EC 3.2.1.21). Catalysed by beta-glucosidase: A4249_02035, A4249_16140.
Prunasin <=> Amygdalin. Prunasin + D-Glucose <=> Amygdalin + H2O (R02985, EC 3.2.1.21). Catalysed by beta-glucosidase: A4249_02035, A4249_16140.
Quercetin <=> Isoquercitrin. Isoquercitrin + H2O <=> Quercetin + beta-D-Glucose (R13065, EC 3.2.1.21). Catalysed by beta-glucosidase: A4249_02035, A4249_16140.
4-Coumaryl alcohol <=> p-Hydroxyphenyl lignin (R04007, EC 1.11.1.21). Catalysed by catalase-peroxidase: A4249_12755.
Coniferyl alcohol <=> Guaiacyl lignin (R02596, EC 1.11.1.21). Catalysed by catalase-peroxidase: A4249_12755.
Sinapyl alcohol <=> Syringyl lignin (R03919, EC 1.11.1.21). Catalysed by catalase-peroxidase: A4249_12755.
Itaconate <=> Itaconyl-CoA. ATP + Itaconate + CoA <=> ADP + Orthophosphate + Itaconyl-CoA (R02404, EC 6.2.1.5). Catalysed by succinyl-CoA synthetase alpha subunit: A4249_14430; succinyl-CoA synthetase beta subunit: sucC.
Itaconate <=> Itaconyl-CoA. Succinyl-CoA + Itaconate <=> Succinate + Itaconyl-CoA (R02407, EC 2.8.3.-). Catalysed by itaconate CoA-transferase: A4249_14290.
GTP <=> GMP. GTP + H2O <=> GMP + Diphosphate (R00426, EC 3.6.1.9). Catalysed by nucleoside triphosphate diphosphatase: A4249_04855.
GTP <=> Guanosine 3'-diphosphate 5'-triphosphate. ATP + GTP <=> AMP + Guanosine 3'-diphosphate 5'-triphosphate (R00429, EC 2.7.6.5). Catalysed by GTP diphosphokinase / guanosine-3',5'-bis(diphosphate) 3'-diphosphatase: A4249_05510.
